One subsystem of Limosilactobacillus_vaginalis_MAG_01__testmultiplegenomes.RAST.fbamodel (TheMEMOLab/SalmonMicrobialGenomeAtlas_SMGA), a genome-scale metabolic model of Limosilactobacillus vaginalis: 7 reactions and 3 genes.
The model file names no subsystems; reactions are grouped by the subsystem or pathway that their identifiers have in BiGG, VMH, KEGG or MetaCyc, so a group may be only a fragment of its pathway.

reaction | equation | compartment | EC | gene rule | PMID
(S)-Hydroxyhexanoyl-CoA:NAD+ oxidoreductase | NAD + (S)-Hydroxyhexanoyl-CoA <-> NADH + H+ + 3-Oxohexanoyl-CoA | cytosol_0 | 1.1.1.211, 1.1.1.35 | Limosilactobacillus_vaginalis_MAG_01__testmultiplegenomes.RAST.CDS.480 or Limosilactobacillus_vaginalis_MAG_01__testmultiplegenomes.RAST.CDS.479 | -
butanoyl CoA acetyl CoA C butanoyltransferase | Acetyl-CoA + Butyryl-CoA <-> CoA + 3-Oxohexanoyl-CoA | cytosol_0 | 2.3.1.16, 2.3.1.9 | Limosilactobacillus_vaginalis_MAG_01__testmultiplegenomes.RAST.CDS.298 or Limosilactobacillus_vaginalis_MAG_01__testmultiplegenomes.RAST.CDS.298 | -
Hexanoyl-CoA:acetyl-CoA C-acyltransferase | Acetyl-CoA + Hexanoyl-CoA <-> CoA + 3-Oxooctanoyl-CoA | cytosol_0 | 2.3.1.16 | Limosilactobacillus_vaginalis_MAG_01__testmultiplegenomes.RAST.CDS.298 | -
Octanoyl-CoA:acetyl-CoA C-acyltransferase | Acetyl-CoA + Octanoyl-CoA <-> CoA + 3-Oxodecanoyl-CoA | cytosol_0 | 2.3.1.16 | Limosilactobacillus_vaginalis_MAG_01__testmultiplegenomes.RAST.CDS.298 or Limosilactobacillus_vaginalis_MAG_01__testmultiplegenomes.RAST.CDS.298 | -
myristoyl-CoA:acetylCoA C-myristoyltransferase | Acetyl-CoA + Myristoyl-CoA <-> CoA + 3-Oxopalmitoyl-CoA | cytosol_0 | 2.3.1.155, 2.3.1.16 | Limosilactobacillus_vaginalis_MAG_01__testmultiplegenomes.RAST.CDS.298 | -
Decanoyl-CoA:acetyl-CoA C-acyltransferase | Acetyl-CoA + Decanoyl-CoA <-> CoA + 3-Oxododecanoyl-CoA | cytosol_0 | 2.3.1.16 | Limosilactobacillus_vaginalis_MAG_01__testmultiplegenomes.RAST.CDS.298 or Limosilactobacillus_vaginalis_MAG_01__testmultiplegenomes.RAST.CDS.298 | -
Lauroyl-CoA:acetyl-CoA C-acyltransferase | Acetyl-CoA + Lauroyl-CoA <-> CoA + 3-Oxotetradecanoyl-CoA | cytosol_0 | 2.3.1.16 | Limosilactobacillus_vaginalis_MAG_01__testmultiplegenomes.RAST.CDS.298 or Limosilactobacillus_vaginalis_MAG_01__testmultiplegenomes.RAST.CDS.298 | -

Subsystem: Fatty acid elongation